One subsystem of bin_155 (David-Lee86/min-com-choc), a genome-scale metabolic model of an organism or community that the file does not name: 3 reactions and 4 genes.

reaction | equation | compartment | EC | gene rule | PMID
ATP:choline phosphotransferase | choline + ATP -> H+ + phosphocholine + ADP | cytosol | - | (bin_155_contig839_2228_3199_+) or (bin_155_contig839_1929_2108_+) or (bin_155_contig839_1385_1906_+) | -
CTP:choline-phosphate cytidylyltransferase | CTP + phosphocholine + H+ -> CDP-choline + diphosphate | cytosol | - | - | -
CDPcholine:1,2-diacylglycerol cholinephosphotransferase | a 1,2-diacyl-sn-glycerol + CDP-choline -> a phosphatidylcholine + CMP + H+ | cytosol | - | bin_155_contig1003_5679_5846_- | -

Subsystem: phosphatidylcholine biosynthesis I